Pathway: Biosynthesis of nucleotide sugars - Sphingopyxis sp. YF1
KEGG pathway spyf01250
Organism: Sphingopyxis sp. YF1 (Prokaryotes > Bacteria > Alphaproteobacteria > Sphingopyxis)
The steps and any description are KEGG's general ones. This genome's genes are matched to them by orthology.
Class: Pathway map

UDP-MurNAc biosynthesis, Fru-6P => UDP-MurNAc (module M00995, complete in this genome):
Step 1: D-Fructose 6-phosphate => D-Glucosamine 6-phosphate. L-Glutamine + D-Fructose 6-phosphate <=> L-Glutamate + D-Glucosamine 6-phosphate (R00768, EC 2.6.1.16). Catalysed by glutamine---fructose-6-phosphate transaminase (isomerizing): glmS (EAO27_07275).
Step 2: D-Glucosamine 6-phosphate => alpha-D-Glucosamine 1-phosphate. alpha-D-Glucosamine 1-phosphate <=> D-Glucosamine 6-phosphate (R02060, EC 5.4.2.10). Catalysed by phosphoglucosamine mutase: EAO27_06815.
Step 3: alpha-D-Glucosamine 1-phosphate => N-Acetyl-alpha-D-glucosamine 1-phosphate. Acetyl-CoA + alpha-D-Glucosamine 1-phosphate <=> CoA + N-Acetyl-alpha-D-glucosamine 1-phosphate (R05332, EC 2.3.1.157). Catalysed by bifunctional UDP-N-acetylglucosamine pyrophosphorylase / glucosamine-1-phosphate N-acetyltransferase: glmU (EAO27_07250).
Step 4: N-Acetyl-alpha-D-glucosamine 1-phosphate => UDP-N-acetyl-alpha-D-glucosamine. UTP + N-Acetyl-alpha-D-glucosamine 1-phosphate <=> Diphosphate + UDP-N-acetyl-alpha-D-glucosamine (R00416, EC 2.7.7.23). Catalysed by bifunctional UDP-N-acetylglucosamine pyrophosphorylase / glucosamine-1-phosphate N-acetyltransferase: glmU.
Step 5: UDP-N-acetyl-alpha-D-glucosamine => UDP-N-acetyl-3-(1-carboxyvinyl)-D-glucosamine. Phosphoenolpyruvate + UDP-N-acetyl-alpha-D-glucosamine <=> UDP-N-acetyl-3-(1-carboxyvinyl)-D-glucosamine + Orthophosphate (R00660, EC 2.5.1.7). Catalysed by UDP-N-acetylglucosamine 1-carboxyvinyltransferase: murA (EAO27_12210).
Step 6: UDP-N-acetyl-3-(1-carboxyvinyl)-D-glucosamine => UDP-N-acetylmuramate. UDP-N-acetylmuramate + NAD+ <=> UDP-N-acetyl-3-(1-carboxyvinyl)-D-glucosamine + NADH + H+ (R03191, EC 1.3.1.98). Catalysed by UDP-N-acetylmuramate dehydrogenase: murB (EAO27_03875). Alternatively: UDP-N-acetylmuramate + NADP+ <=> UDP-N-acetyl-3-(1-carboxyvinyl)-D-glucosamine + NADPH + H+ (R03192, EC 1.3.1.98). Catalysed by UDP-N-acetylmuramate dehydrogenase: murB.

UDP-QuiNAc biosynthesis, UDP-GlcNAc => UDP-QuiNAc (module M01009, complete in this genome):
Step 1: UDP-N-acetyl-alpha-D-glucosamine => UDP-2-acetamido-4-dehydro-2,6-dideoxyglucose. UDP-N-acetyl-alpha-D-glucosamine <=> UDP-2-acetamido-4-dehydro-2,6-dideoxyglucose + H2O (R10266, EC 4.2.1.135). Catalysed by UDP-N-acetylglucosamine 4,6-dehydratase: EAO27_08045.
Step 2: UDP-2-acetamido-4-dehydro-2,6-dideoxyglucose => UDP-2-acetamido-2,6-dideoxy-alpha-D-glucose. UDP-2-acetamido-4-dehydro-2,6-dideoxyglucose + NADPH + H+ <=> UDP-2-acetamido-2,6-dideoxy-alpha-D-glucose + NADP+ (R12556, EC 1.1.1.426). Catalysed by UDP-N-acetyl-alpha-D-quinovosamine dehydrogenase: EAO27_08125. Alternatively: UDP-2-acetamido-4-dehydro-2,6-dideoxyglucose + NADH + H+ <=> UDP-2-acetamido-2,6-dideoxy-alpha-D-glucose + NAD+ (R12760, EC 1.1.1.426). Catalysed by UDP-N-acetyl-alpha-D-quinovosamine dehydrogenase: EAO27_08125.

GDP-Man biosynthesis, Fru-6P => GDP-Man (module M01000, complete in this genome):
Step 1: D-Fructose 6-phosphate <=> D-Mannose 6-phosphate. D-Mannose 6-phosphate <=> D-Fructose 6-phosphate (R00772, EC 5.3.1.8). Catalysed by mannose-6-phosphate isomerase: EAO27_13745.
Step 2: D-Mannose 6-phosphate <=> D-Mannose 1-phosphate (R01818, EC 5.4.2.8). Catalysed by phosphomannomutase: EAO27_17060.
Step 3: D-Mannose 1-phosphate => GDP-mannose. GTP + D-Mannose 1-phosphate <=> Diphosphate + GDP-mannose (R00885, EC 2.7.7.13). Catalysed by mannose-1-phosphate guanylyltransferase: EAO27_06745.

UDP-Gal biosynthesis, Gal => UDP-Gal (module M00554, complete in this genome):
Step 1: alpha-D-Galactose => alpha-D-Galactose 1-phosphate. ATP + alpha-D-Galactose <=> ADP + alpha-D-Galactose 1-phosphate (R01092, EC 2.7.1.6). Catalysed by galactokinase: galK (EAO27_19680).
Step 2: alpha-D-Galactose 1-phosphate => UDP-alpha-D-galactose. UDP-glucose + alpha-D-Galactose 1-phosphate <=> D-Glucose 1-phosphate + UDP-alpha-D-galactose (R00955, EC 2.7.7.12). Catalysed by UDPglucose--hexose-1-phosphate uridylyltransferase: EAO27_19685.

GDP-L-Fuc biosynthesis, GDP-Man => GDP-L-Fuc (module M01016, complete in this genome):
Step 1: GDP-mannose => GDP-4-dehydro-6-deoxy-D-mannose. GDP-mannose <=> GDP-4-dehydro-6-deoxy-D-mannose + H2O (R00888, EC 4.2.1.47). Catalysed by GDPmannose 4,6-dehydratase: gmd (EAO27_08195).
Step 2: GDP-4-dehydro-6-deoxy-D-mannose => GDP-L-fucose. GDP-L-fucose + NADP+ <=> GDP-4-dehydro-6-deoxy-D-mannose + NADPH + H+ (R05692, EC 1.1.1.271). Catalysed by GDP-L-fucose synthase: EAO27_08205.

UDP-GlcA/GalA biosynthesis, UDP-Glc => UDP-GlcA => UDP-GalA (module M00999, complete in this genome):
Step 1: UDP-glucose => UDP-glucuronate. UDP-glucose + H2O + 2 NAD+ <=> UDP-glucuronate + 2 NADH + 2 H+ (R00286, EC 1.1.1.22). Catalysed by UDPglucose 6-dehydrogenase: EAO27_19815.
Step 2: UDP-glucuronate <=> UDP-D-galacturonate (R01385, EC 5.1.3.6). Catalysed by UDP-glucuronate 4-epimerase: EAO27_08190.

UDP-ManNAcA biosynthesis, UDP-GlcNAc => UDP-ManNAcA (module M01014, complete in this genome):
Step 1: UDP-N-acetyl-alpha-D-glucosamine <=> UDP-N-acetyl-D-mannosamine (R00420, EC 5.1.3.14). Catalysed by UDP-N-acetylglucosamine 2-epimerase (non-hydrolysing): EAO27_08035.
Step 2: UDP-N-acetyl-D-mannosamine => UDP-N-acetyl-D-mannosaminouronate. UDP-N-acetyl-D-mannosamine + 2 NAD+ + H2O <=> UDP-N-acetyl-D-mannosaminouronate + 2 NADH + 2 H+ (R03317, EC 1.1.1.336). Catalysed by UDP-N-acetyl-D-mannosaminuronic acid dehydrogenase: EAO27_08030.

UDP-ManNAc3NAcA biosynthesis, UDP-GlcNAc => UDP-ManNAc3NAcA (module M01035, partly present):
Step 1: UDP-N-acetyl-alpha-D-glucosamine => UDP-N-acetyl-2-amino-2-deoxy-D-glucuronate. UDP-N-acetyl-alpha-D-glucosamine + 2 NAD+ + H2O <=> UDP-N-acetyl-2-amino-2-deoxy-D-glucuronate + 2 NADH + 2 H+ (R00421, EC 1.1.1.136). Catalysed by UDP-N-acetyl-D-glucosamine/UDP-N-acetyl-D-galactosamine dehydrogenase: EAO27_08185.
Step 2: UDP-N-acetyl-2-amino-2-deoxy-D-glucuronate => UDP-2-acetamido-2-deoxy-alpha-D-ribo-hex-3-uluronate. UDP-N-acetyl-2-amino-2-deoxy-D-glucuronate + NAD+ <=> UDP-2-acetamido-2-deoxy-alpha-D-ribo-hex-3-uluronate + NADH + H+ (R10140, EC 1.1.1.335). Catalysed by UDP-N-acetyl-2-amino-2-deoxyglucuronate dehydrogenase: EAO27_08115.
Step 3: UDP-2-acetamido-2-deoxy-alpha-D-ribo-hex-3-uluronate => UDP-2-acetamido-3-amino-2,3-dideoxy-alpha-D-glucuronate. UDP-2-acetamido-2-deoxy-alpha-D-ribo-hex-3-uluronate + L-Glutamate <=> UDP-2-acetamido-3-amino-2,3-dideoxy-alpha-D-glucuronate + 2-Oxoglutarate (R10141, EC 2.6.1.98). Catalysed by UDP-2-acetamido-2-deoxy-ribo-hexuluronate aminotransferase: EAO27_08105.
Step 4: UDP-2-acetamido-3-amino-2,3-dideoxy-alpha-D-glucuronate => UDP-2,3-diacetamido-2,3-dideoxy-alpha-D-glucuronate. Acetyl-CoA + UDP-2-acetamido-3-amino-2,3-dideoxy-alpha-D-glucuronate <=> CoA + UDP-2,3-diacetamido-2,3-dideoxy-alpha-D-glucuronate (R10100, EC 2.3.1.201). Catalysed by UDP-2-acetamido-3-amino-2,3-dideoxy-glucuronate N-acetyltransferase: EAO27_08110.
Step 5: UDP-2,3-diacetamido-2,3-dideoxy-alpha-D-glucuronate => UDP-2,3-diacetamido-2,3-dideoxy-alpha-D-mannuronate. Reaction R09600. No gene is listed for this step.

UDP-Glc biosynthesis, Glc => UDP-Glc (module M00549, partly present):
Step 1: alpha-D-Glucose => alpha-D-Glucose 6-phosphate. ATP + alpha-D-Glucose <=> ADP + alpha-D-Glucose 6-phosphate (R01786, EC 2.7.1.2). Catalysed by glucokinase: EAO27_05165.
Step 2: alpha-D-Glucose 6-phosphate => D-Glucose 1-phosphate. Reaction R00959. No gene is listed for this step.
Step 3: D-Glucose 1-phosphate => UDP-glucose. UTP + D-Glucose 1-phosphate <=> Diphosphate + UDP-glucose (R00289, EC 2.7.7.9). Catalysed by UTP--glucose-1-phosphate uridylyltransferase: galU (EAO27_01845).

CDP-Abe biosynthesis, Glc-1P => CDP-Abe (module M01030, partly present):
Step 1: D-Glucose 1-phosphate => CDP-glucose. CTP + D-Glucose 1-phosphate <=> Diphosphate + CDP-glucose (R00956, EC 2.7.7.33). Catalysed by glucose-1-phosphate cytidylyltransferase: rfbF (EAO27_08215).
Step 2: CDP-glucose => CDP-4-dehydro-6-deoxy-D-glucose. CDP-glucose <=> CDP-4-dehydro-6-deoxy-D-glucose + H2O (R02426, EC 4.2.1.45). Catalysed by CDP-glucose 4,6-dehydratase: rfbG (EAO27_08220).
Step 3: CDP-4-dehydro-6-deoxy-D-glucose => CDP-4-dehydro-3,6-dideoxy-D-glucose. Reaction R03391 or R03392. No gene is listed for this step.
Step 4: CDP-4-dehydro-3,6-dideoxy-D-glucose => CDP-abequose. Reaction R08711. No gene is listed for this step.

UDP-MurNAc biosynthesis, anhMurNAc => UDP-MurNAc (module M00996, partly present):
Step 1: 1,6-Anhydro-N-acetyl-beta-muramate => N-Acetylmuramic acid 6-phosphate. Reaction R12755. No gene is listed for this step.
Step 2: N-Acetylmuramic acid 6-phosphate => N-Acetylmuramate. Reaction R11785. No gene is listed for this step.
Step 3: N-Acetylmuramate => N-Acetylmuramic acid alpha-1-phosphate. N-Acetylmuramate + ATP <=> N-Acetylmuramic acid alpha-1-phosphate + ADP (R11024, EC 2.7.1.221). Catalysed by N-acetylmuramate 1-kinase: EAO27_15355.
Step 4: N-Acetylmuramic acid alpha-1-phosphate => UDP-N-acetylmuramate. N-Acetylmuramic acid alpha-1-phosphate + UTP <=> UDP-N-acetylmuramate + Diphosphate (R11025, EC 2.7.7.99). Catalysed by N-acetyl-alpha-D-muramate 1-phosphate uridylyltransferase: EAO27_15350.

Further reactions:
dTDP-4-oxo-6-deoxy-D-glucose <=> dTDP-4-dehydro-beta-L-rhamnose (R06514, EC 5.1.3.13). Catalysed by dTDP-4-dehydrorhamnose 3,5-epimerase: EAO27_08225.
UDP-N-acetyl-D-galactosamine => UDP-N-acetyl-D-galactosaminuronic acid. UDP-N-acetyl-D-galactosamine + 2 NAD+ + H2O <=> UDP-N-acetyl-D-galactosaminuronic acid + 2 NADH + 2 H+ (R06894, EC 1.1.1.-). Catalysed by UDP-N-acetyl-D-glucosamine/UDP-N-acetyl-D-galactosamine dehydrogenase: EAO27_08185.
UDP-glucose <=> UDP-alpha-D-galactose (R00291, EC 5.1.3.2). Catalysed by UDP-glucose 4-epimerase: EAO27_08230, galE (EAO27_17075).
alpha-D-Glucose 6-phosphate <=> D-Fructose 6-phosphate (R13199, EC 5.3.1.9). Catalysed by glucose-6-phosphate isomerase: EAO27_05735.
N-Acetyl-D-glucosamine => N-Acetyl-alpha-D-glucosamine 1-phosphate. N-Acetyl-D-glucosamine + ATP <=> N-Acetyl-alpha-D-glucosamine 1-phosphate + ADP (R08968, EC 2.7.1.162, 2.7.1.-). Catalysed by N-acetylmuramate 1-kinase: EAO27_15355.
D-Fructose => D-Fructose 6-phosphate. ATP + D-Fructose <=> ADP + D-Fructose 6-phosphate (R00760, EC 2.7.1.4). Catalysed by fructokinase: EAO27_20335.

Modules complete in this genome:
UDP-Gal biosynthesis, Gal => UDP-Gal (M00554)
UDP-GlcNAc biosynthesis, prokaryotes, Fru-6P => UDP-GlcNAc (M00909)
UDP-MurNAc biosynthesis, Fru-6P => UDP-MurNAc (M00995)
GDP-L-Fuc biosynthesis, GDP-Man => GDP-L-Fuc (M01016)
UDP-GlcA/GalA biosynthesis, UDP-Glc => UDP-GlcA => UDP-GalA (M00999)
UDP-QuiNAc biosynthesis, UDP-GlcNAc => UDP-QuiNAc (M01009)
UDP-ManNAcA biosynthesis, UDP-GlcNAc => UDP-ManNAcA (M01014)
GDP-Man biosynthesis, Fru-6P => GDP-Man (M01000)
